A KEGG organism pathway
Organism: Methanosarcina mazei Tuc01 (Prokaryotes > Archaea > Methanobacteriota > Methanosarcina)
Genes are placed on KEGG's reference pathway by orthology. The organism may not use every step.
Only part of this genome's gene assignments is listed here.

[Genes]
  MmTuc01_1653: DNA repair helicase [K10844; EC 5.6.2.3]

Name of this pathway: Basal transcription factors - Methanosarcina mazei Tuc01
KEGG pathway mmaz03022
Class: Genetic Information Processing > Transcription
